A KEGG organism pathway
Organism: Xanthomonas arboricola (Prokaryotes > Bacteria > other Gammaproteobacteria > Xanthomonas)
Projected from a reference pathway through KEGG orthologs, so not all of it need apply to this organism.

Reaction sequence 1
1. Pyruvate => (S)-2-Acetolactate. (S)-2-Acetolactate + CO2 <=> 2 Pyruvate (R00226, EC 2.2.1.6). Catalysed by acetolactate synthase I/II/III large subunit: XB05_11905; acetolactate synthase II small subunit: XB05_11910.
2. (S)-2-Acetolactate <=> 3-Hydroxy-3-methyl-2-oxobutanoic acid (R05071, EC 1.1.1.86). Catalysed by ketol-acid reductoisomerase: XB05_11900.
3. 3-Hydroxy-3-methyl-2-oxobutanoic acid => (R)-2,3-Dihydroxy-3-methylbutanoate. (R)-2,3-Dihydroxy-3-methylbutanoate + NADP+ <=> 3-Hydroxy-3-methyl-2-oxobutanoic acid + NADPH + H+ (R04440, EC 1.1.1.86). Catalysed by ketol-acid reductoisomerase: XB05_11900.
  Alternative to steps 2-3: (S)-2-Acetolactate => (R)-2,3-Dihydroxy-3-methylbutanoate. (R)-2,3-Dihydroxy-3-methylbutanoate + NADP+ <=> (S)-2-Acetolactate + NADPH + H+ (R04439, EC 1.1.1.86). Catalysed by ketol-acid reductoisomerase: XB05_11900.
4. (R)-2,3-Dihydroxy-3-methylbutanoate => 3-Methyl-2-oxobutanoic acid. (R)-2,3-Dihydroxy-3-methylbutanoate <=> 3-Methyl-2-oxobutanoic acid + H2O (R04441, EC 4.2.1.9). Catalysed by dihydroxy-acid dehydratase: XB05_18345.
5. 3-Methyl-2-oxobutanoic acid <=> L-Valine. L-Valine + 2-Oxoglutarate <=> 3-Methyl-2-oxobutanoic acid + L-Glutamate (R01214, EC 2.6.1.42). Catalysed by branched-chain amino acid aminotransferase: XB05_21485.
6. New starting compound: 2-Oxobutanoate => (S)-2-Aceto-2-hydroxybutanoate. Pyruvate + 2-Oxobutanoate <=> (S)-2-Aceto-2-hydroxybutanoate + CO2 (R08648, EC 2.2.1.6). Catalysed by acetolactate synthase I/II/III large subunit: XB05_11905; acetolactate synthase II small subunit: XB05_11910.
7. (S)-2-Aceto-2-hydroxybutanoate <=> (R)-3-Hydroxy-3-methyl-2-oxopentanoate (R05069, EC 1.1.1.86). Catalysed by ketol-acid reductoisomerase: XB05_11900.
8. (R)-3-Hydroxy-3-methyl-2-oxopentanoate => (R)-2,3-Dihydroxy-3-methylpentanoate. (R)-2,3-Dihydroxy-3-methylpentanoate + NADP+ <=> (R)-3-Hydroxy-3-methyl-2-oxopentanoate + NADPH + H+ (R05068, EC 1.1.1.86). Catalysed by ketol-acid reductoisomerase: XB05_11900.
9. (R)-2,3-Dihydroxy-3-methylpentanoate => (S)-3-Methyl-2-oxopentanoic acid. (R)-2,3-Dihydroxy-3-methylpentanoate <=> (S)-3-Methyl-2-oxopentanoic acid + H2O (R05070, EC 4.2.1.9). Catalysed by dihydroxy-acid dehydratase: XB05_18345.
10. (S)-3-Methyl-2-oxopentanoic acid <=> L-Isoleucine. L-Isoleucine + 2-Oxoglutarate <=> (S)-3-Methyl-2-oxopentanoic acid + L-Glutamate (R02199, EC 2.6.1.42). Catalysed by branched-chain amino acid aminotransferase: XB05_21485.

Reaction sequence 2
1. L-Aspartate => 4-Phospho-L-aspartate. ATP + L-Aspartate <=> ADP + 4-Phospho-L-aspartate (R00480, EC 2.7.2.4). Catalysed by bifunctional aspartokinase / homoserine dehydrogenase 1: XB05_04220; bifunctional diaminopimelate decarboxylase / aspartate kinase: XB05_09300.
2. 4-Phospho-L-aspartate => L-Aspartate 4-semialdehyde. L-Aspartate 4-semialdehyde + Orthophosphate + NADP+ <=> 4-Phospho-L-aspartate + NADPH + H+ (R02291, EC 1.2.1.11). Catalysed by aspartate-semialdehyde dehydrogenase: XB05_08305.
3. L-Aspartate 4-semialdehyde => (2S,4S)-4-Hydroxy-2,3,4,5-tetrahydrodipicolinate. L-Aspartate 4-semialdehyde + Pyruvate <=> (2S,4S)-4-Hydroxy-2,3,4,5-tetrahydrodipicolinate + H2O (R10147, EC 4.3.3.7). Catalysed by 4-hydroxy-tetrahydrodipicolinate synthase: XB05_03855.
4. (2S,4S)-4-Hydroxy-2,3,4,5-tetrahydrodipicolinate => 2,3,4,5-Tetrahydrodipicolinate. 2,3,4,5-Tetrahydrodipicolinate + NAD+ + H2O <=> (2S,4S)-4-Hydroxy-2,3,4,5-tetrahydrodipicolinate + NADH + H+ (R04198, EC 1.17.1.8). Catalysed by 4-hydroxy-tetrahydrodipicolinate reductase: XB05_04430. Alternatively: 2,3,4,5-Tetrahydrodipicolinate + NADP+ + H2O <=> (2S,4S)-4-Hydroxy-2,3,4,5-tetrahydrodipicolinate + NADPH + H+ (R04199, EC 1.17.1.8). Catalysed by 4-hydroxy-tetrahydrodipicolinate reductase: XB05_04430.
5. 2,3,4,5-Tetrahydrodipicolinate => N-Succinyl-2-L-amino-6-oxoheptanedioate. Succinyl-CoA + 2,3,4,5-Tetrahydrodipicolinate + H2O <=> CoA + N-Succinyl-2-L-amino-6-oxoheptanedioate (R04365, EC 2.3.1.117). Catalysed by 2,3,4,5-tetrahydropyridine-2,6-dicarboxylate N-succinyltransferase: XB05_02145.
6. N-Succinyl-2-L-amino-6-oxoheptanedioate => N-Succinyl-LL-2,6-diaminoheptanedioate. N-Succinyl-LL-2,6-diaminoheptanedioate + 2-Oxoglutarate <=> N-Succinyl-2-L-amino-6-oxoheptanedioate + L-Glutamate (R04475, EC 2.6.1.17). Catalysed by acetylornithine/N-succinyldiaminopimelate aminotransferase: XB05_05120, XB05_11775.
7. N-Succinyl-LL-2,6-diaminoheptanedioate => LL-2,6-Diaminoheptanedioate. N-Succinyl-LL-2,6-diaminoheptanedioate + H2O <=> Succinate + LL-2,6-Diaminoheptanedioate (R02734, EC 3.5.1.18). Catalysed by succinyl-diaminopimelate desuccinylase: XB05_02160.
8. LL-2,6-Diaminoheptanedioate <=> meso-2,6-Diaminoheptanedioate (R02735, EC 5.1.1.7). Catalysed by diaminopimelate epimerase: XB05_20610.
9. meso-2,6-Diaminoheptanedioate => L-Lysine. meso-2,6-Diaminoheptanedioate <=> L-Lysine + CO2 (R00451, EC 4.1.1.20). Catalysed by diaminopimelate decarboxylase: XB05_10595; bifunctional diaminopimelate decarboxylase / aspartate kinase: XB05_09300.

Reaction sequence 3
1. 5-Phospho-alpha-D-ribose 1-diphosphate => 1-(5-Phospho-D-ribosyl)-ATP. 1-(5-Phospho-D-ribosyl)-ATP + Diphosphate <=> ATP + 5-Phospho-alpha-D-ribose 1-diphosphate (R01071, EC 2.4.2.17). Catalysed by ATP phosphoribosyltransferase: XB05_04265.
2. 1-(5-Phospho-D-ribosyl)-ATP => Phosphoribosyl-AMP. 1-(5-Phospho-D-ribosyl)-ATP + H2O <=> Phosphoribosyl-AMP + Diphosphate (R04035, EC 3.6.1.31). Catalysed by phosphoribosyl-AMP cyclohydrolase / phosphoribosyl-ATP pyrophosphohydrolase: XB05_04300.
3. Phosphoribosyl-AMP => 5-(5-Phospho-D-ribosylaminoformimino)-1-(5-phosphoribosyl)-imidazole-4-carboxamide. Phosphoribosyl-AMP + H2O <=> 5-(5-Phospho-D-ribosylaminoformimino)-1-(5-phosphoribosyl)-imidazole-4-carboxamide (R04037, EC 3.5.4.19). Catalysed by phosphoribosyl-AMP cyclohydrolase / phosphoribosyl-ATP pyrophosphohydrolase: XB05_04300.
4. 5-(5-Phospho-D-ribosylaminoformimino)-1-(5-phosphoribosyl)-imidazole-4-carboxamide <=> N-(5'-Phospho-D-1'-ribulosylformimino)-5-amino-1-(5''-phospho-D-ribosyl)-4-imidazolecarboxamide (R04640, EC 5.3.1.16). Catalysed by phosphoribosylformimino-5-aminoimidazole carboxamide ribotide isomerase: XB05_04290.
5. N-(5'-Phospho-D-1'-ribulosylformimino)-5-amino-1-(5''-phospho-D-ribosyl)-4-imidazolecarboxamide => D-erythro-1-(Imidazol-4-yl)glycerol 3-phosphate. N-(5'-Phospho-D-1'-ribulosylformimino)-5-amino-1-(5''-phospho-D-ribosyl)-4-imidazolecarboxamide + L-Glutamine <=> D-erythro-1-(Imidazol-4-yl)glycerol 3-phosphate + 1-(5'-Phosphoribosyl)-5-amino-4-imidazolecarboxamide + L-Glutamate (R04558, EC 4.3.2.10). Catalysed by imidazole glycerol-phosphate synthase subunit HisF: XB05_04295; imidazole glycerol-phosphate synthase subunit HisH: hisH (XB05_04285).
6. D-erythro-1-(Imidazol-4-yl)glycerol 3-phosphate => 3-(Imidazol-4-yl)-2-oxopropyl phosphate. D-erythro-1-(Imidazol-4-yl)glycerol 3-phosphate <=> 3-(Imidazol-4-yl)-2-oxopropyl phosphate + H2O (R03457, EC 4.2.1.19). Catalysed by imidazoleglycerol-phosphate dehydratase / histidinol-phosphatase: XB05_04280.
7. 3-(Imidazol-4-yl)-2-oxopropyl phosphate => L-Histidinol phosphate. L-Histidinol phosphate + 2-Oxoglutarate <=> 3-(Imidazol-4-yl)-2-oxopropyl phosphate + L-Glutamate (R03243, EC 2.6.1.9). Catalysed by histidinol-phosphate aminotransferase: XB05_03195, XB05_04275, XB05_11745.
8. L-Histidinol phosphate => L-Histidinol. L-Histidinol phosphate + H2O <=> L-Histidinol + Orthophosphate (R03013, EC 3.1.3.15). Catalysed by imidazoleglycerol-phosphate dehydratase / histidinol-phosphatase: XB05_04280.
9. L-Histidinol => L-Histidinal. L-Histidinol + NAD+ <=> L-Histidinal + NADH + H+ (R03012, EC 1.1.1.23). Catalysed by histidinol dehydrogenase: hisD (XB05_04270).
10. L-Histidinal => L-Histidine. L-Histidinal + H2O + NAD+ <=> L-Histidine + NADH + H+ (R01163, EC 1.1.1.23). Catalysed by histidinol dehydrogenase: hisD.

Reaction sequence 4
1. L-Glutamate => N-Acetyl-L-glutamate. Acetyl-CoA + L-Glutamate <=> CoA + N-Acetyl-L-glutamate (R00259, EC 2.3.1.1). Catalysed by bifunctional N-acetylglutamate synthase/kinase: XB05_06820.
2. N-Acetyl-L-glutamate => N-Acetyl-L-glutamate 5-phosphate. ATP + N-Acetyl-L-glutamate <=> ADP + N-Acetyl-L-glutamate 5-phosphate (R02649, EC 2.7.2.8). Catalysed by bifunctional N-acetylglutamate synthase/kinase: XB05_06820.
3. N-Acetyl-L-glutamate 5-phosphate => N-Acetyl-L-glutamate 5-semialdehyde. N-Acetyl-L-glutamate 5-semialdehyde + Orthophosphate + NADP+ <=> N-Acetyl-L-glutamate 5-phosphate + NADPH + H+ (R03443, EC 1.2.1.38). Catalysed by N-acetyl-gamma-glutamyl-phosphate reductase: XB05_06810.
4. N-Acetyl-L-glutamate 5-semialdehyde => N-Acetylornithine. N-Acetylornithine + 2-Oxoglutarate <=> N-Acetyl-L-glutamate 5-semialdehyde + L-Glutamate (R02283, EC 2.6.1.11). Catalysed by acetylornithine/N-succinyldiaminopimelate aminotransferase: XB05_05120, XB05_11775.
5. N-Acetylornithine + Carbamoyl phosphate => N-Acetyl-L-citrulline. Carbamoyl phosphate + N-Acetylornithine <=> Orthophosphate + N-Acetyl-L-citrulline (R07245, EC 2.1.3.9). Catalysed by N-acetylornithine carbamoyltransferase: XB05_06835.
6. N-Acetyl-L-citrulline => L-Citrulline. N-Acetyl-L-citrulline + H2O <=> Acetate + L-Citrulline (R09107, EC 3.5.1.16). Catalysed by acetylornithine deacetylase: XB05_06825.
7. L-Citrulline + L-Aspartate => N-(L-Arginino)succinate. ATP + L-Citrulline + L-Aspartate <=> AMP + Diphosphate + N-(L-Arginino)succinate (R01954, EC 6.3.4.5). Catalysed by argininosuccinate synthase: XB05_06830.
8. N-(L-Arginino)succinate => L-Arginine + Fumarate. N-(L-Arginino)succinate <=> Fumarate + L-Arginine (R01086, EC 4.3.2.1). Catalysed by argininosuccinate lyase: XB05_06805.

Reaction sequence 5
1. Phosphoenolpyruvate + D-Erythrose 4-phosphate => 2-Dehydro-3-deoxy-D-arabino-heptonate 7-phosphate. Phosphoenolpyruvate + D-Erythrose 4-phosphate + H2O <=> 2-Dehydro-3-deoxy-D-arabino-heptonate 7-phosphate + Orthophosphate (R01826, EC 2.5.1.54). Catalysed by 3-deoxy-7-phosphoheptulonate synthase: XB05_19700, XB05_21835.
2. 2-Dehydro-3-deoxy-D-arabino-heptonate 7-phosphate => 3-Dehydroquinate. 2-Dehydro-3-deoxy-D-arabino-heptonate 7-phosphate <=> 3-Dehydroquinate + Orthophosphate (R03083, EC 4.2.3.4). Catalysed by 3-dehydroquinate synthase: XB05_09795.
3. 3-Dehydroquinate => 3-Dehydroshikimate. 3-Dehydroquinate <=> 3-Dehydroshikimate + H2O (R03084, EC 4.2.1.10). Catalysed by 3-dehydroquinate dehydratase I: XB05_15920; 3-dehydroquinate dehydratase II: XB05_19665.
4. 3-Dehydroshikimate => Shikimate. Shikimate + NADP+ <=> 3-Dehydroshikimate + NADPH + H+ (R02413, EC 1.1.1.25). Catalysed by shikimate dehydrogenase: XB05_15080.
5. Shikimate => Shikimate 3-phosphate. ATP + Shikimate <=> ADP + Shikimate 3-phosphate (R02412, EC 2.7.1.71). Catalysed by shikimate kinase: aroK (XB05_09790).
6. Shikimate 3-phosphate => 5-O-(1-Carboxyvinyl)-3-phosphoshikimate. Phosphoenolpyruvate + Shikimate 3-phosphate <=> Orthophosphate + 5-O-(1-Carboxyvinyl)-3-phosphoshikimate (R03460, EC 2.5.1.19). Catalysed by 3-phosphoshikimate 1-carboxyvinyltransferase: XB05_03315.
7. 5-O-(1-Carboxyvinyl)-3-phosphoshikimate => Chorismate. 5-O-(1-Carboxyvinyl)-3-phosphoshikimate <=> Chorismate + Orthophosphate (R01714, EC 4.2.3.5). Catalysed by chorismate synthase: XB05_08315.

Reaction sequence 6
1. Chorismate => Anthranilate. Chorismate + Ammonia <=> Anthranilate + Pyruvate + H2O (R00985, EC 4.1.3.27). Catalysed by anthranilate synthase component I: XB05_18875; anthranilate synthase component II: XB05_19445. Alternatively: Chorismate + L-Glutamine <=> Anthranilate + Pyruvate + L-Glutamate (R00986, EC 4.1.3.27). Catalysed by anthranilate synthase component I: XB05_18875; anthranilate synthase component II: XB05_19445.
2. Anthranilate => N-(5-Phospho-D-ribosyl)anthranilate. N-(5-Phospho-D-ribosyl)anthranilate + Diphosphate <=> Anthranilate + 5-Phospho-alpha-D-ribose 1-diphosphate (R01073, EC 2.4.2.18). Catalysed by anthranilate phosphoribosyltransferase: trpD (XB05_19455).
3. N-(5-Phospho-D-ribosyl)anthranilate <=> 1-(2-Carboxyphenylamino)-1-deoxy-D-ribulose 5-phosphate (R03509, EC 5.3.1.24). Catalysed by phosphoribosylanthranilate isomerase: XB05_08285.
4. 1-(2-Carboxyphenylamino)-1-deoxy-D-ribulose 5-phosphate => Indoleglycerol phosphate. 1-(2-Carboxyphenylamino)-1-deoxy-D-ribulose 5-phosphate <=> Indoleglycerol phosphate + CO2 + H2O (R03508, EC 4.1.1.48). Catalysed by indole-3-glycerol phosphate synthase: trpC (XB05_19460).
5. Indoleglycerol phosphate => L-Tryptophan. L-Serine + Indoleglycerol phosphate <=> L-Tryptophan + D-Glyceraldehyde 3-phosphate + H2O (R02722, EC 4.2.1.20). Catalysed by tryptophan synthase alpha chain: XB05_08265; tryptophan synthase beta chain: XB05_08275.

Reaction sequence 7
1. Glycerone phosphate <=> D-Glyceraldehyde 3-phosphate. D-Glyceraldehyde 3-phosphate <=> Glycerone phosphate (R01015, EC 5.3.1.1). Catalysed by triosephosphate isomerase (TIM): XB05_08220.
2. D-Glyceraldehyde 3-phosphate <=> 3-Phospho-D-glyceroyl phosphate. D-Glyceraldehyde 3-phosphate + Orthophosphate + NAD+ <=> 3-Phospho-D-glyceroyl phosphate + NADH + H+ (R01061, EC 1.2.1.12). Catalysed by glyceraldehyde 3-phosphate dehydrogenase (phosphorylating): XB05_11330.
3. 3-Phospho-D-glyceroyl phosphate <=> 3-Phospho-D-glycerate. ATP + 3-Phospho-D-glycerate <=> ADP + 3-Phospho-D-glyceroyl phosphate (R01512, EC 2.7.2.3). Catalysed by phosphoglycerate kinase: XB05_11300.
4. 3-Phospho-D-glycerate <=> 2-Phospho-D-glycerate. 2-Phospho-D-glycerate <=> 3-Phospho-D-glycerate (R01518, EC 5.4.2.11). Catalysed by 2,3-bisphosphoglycerate-dependent phosphoglycerate mutase: gpmA (XB05_09170).
5. 2-Phospho-D-glycerate <=> Phosphoenolpyruvate. 2-Phospho-D-glycerate <=> Phosphoenolpyruvate + H2O (R00658, EC 4.2.1.11). Catalysed by enolase 1/2/3: eno (XB05_03650).
6. Phosphoenolpyruvate => Pyruvate. ATP + Pyruvate <=> ADP + Phosphoenolpyruvate (R00200, EC 2.7.1.40). Catalysed by pyruvate kinase: XB05_11290.

Reaction sequence 8
1. L-Aspartate => 4-Phospho-L-aspartate. Reaction R00480 (XB05_04220, XB05_09300), as in step 1 of reaction sequence 2.
2. 4-Phospho-L-aspartate => L-Aspartate 4-semialdehyde. Reaction R02291 (XB05_08305), as in step 2 of reaction sequence 2.
3. L-Aspartate 4-semialdehyde => L-Homoserine. L-Homoserine + NAD+ <=> L-Aspartate 4-semialdehyde + NADH + H+ (R01773, EC 1.1.1.3). Catalysed by homoserine dehydrogenase: XB05_09865; bifunctional aspartokinase / homoserine dehydrogenase 1: XB05_04220. Alternatively: L-Homoserine + NADP+ <=> L-Aspartate 4-semialdehyde + NADPH + H+ (R01775, EC 1.1.1.3). Catalysed by homoserine dehydrogenase: XB05_09865; bifunctional aspartokinase / homoserine dehydrogenase 1: XB05_04220.
4. L-Homoserine => O-Phospho-L-homoserine. ATP + L-Homoserine <=> ADP + O-Phospho-L-homoserine (R01771, EC 2.7.1.39). Catalysed by homoserine kinase: XB05_04225.
5. O-Phospho-L-homoserine => L-Threonine. O-Phospho-L-homoserine + H2O <=> L-Threonine + Orthophosphate (R01466, EC 4.2.3.1). Catalysed by threonine synthase: XB05_04235.

Reaction sequence 9
1. D-Fructose 6-phosphate + D-Glyceraldehyde 3-phosphate <=> D-Erythrose 4-phosphate + D-Xylulose 5-phosphate (R01067, EC 2.2.1.1). Catalysed by transketolase: XB05_11470.
2. D-Erythrose 4-phosphate + D-Fructose 6-phosphate <=> Sedoheptulose 7-phosphate + D-Glyceraldehyde 3-phosphate. Sedoheptulose 7-phosphate + D-Glyceraldehyde 3-phosphate <=> D-Erythrose 4-phosphate + D-Fructose 6-phosphate (R08575, EC 2.2.1.2). Catalysed by transaldolase: XB05_21365.
3. Sedoheptulose 7-phosphate + D-Glyceraldehyde 3-phosphate <=> D-Ribose 5-phosphate + D-Xylulose 5-phosphate (R01641, EC 2.2.1.1). Catalysed by transketolase: XB05_11470.
4. D-Xylulose 5-phosphate <=> D-Ribulose 5-phosphate. D-Ribulose 5-phosphate <=> D-Xylulose 5-phosphate (R01529, EC 5.1.3.1). Catalysed by ribulose-phosphate 3-epimerase: XB05_18860.
5. D-Ribulose 5-phosphate <=> D-Ribose 5-phosphate. D-Ribose 5-phosphate <=> D-Ribulose 5-phosphate (R01056, EC 5.3.1.6). Catalysed by ribose 5-phosphate isomerase A: XB05_11695; ribose 5-phosphate isomerase B: XB05_17525.

Reaction sequence 10
1. Oxaloacetate + Acetyl-CoA => Citrate. Citrate + CoA <=> Acetyl-CoA + H2O + Oxaloacetate (R00351, EC 2.3.3.1, 2.3.3.5). Catalysed by citrate synthase: gltA (XB05_11545); 2-methylcitrate synthase: XB05_00390.
2. Citrate => Isocitrate. Citrate <=> cis-Aconitate + H2O (R01325, EC 4.2.1.3). Catalysed by aconitate hydratase: acnA (XB05_04515); aconitate hydratase 2 / 2-methylisocitrate dehydratase: XB05_04530. Then: Isocitrate <=> cis-Aconitate + H2O (R01900, EC 4.2.1.3). Catalysed by aconitate hydratase: acnA; aconitate hydratase 2 / 2-methylisocitrate dehydratase: XB05_04530. Alternatively: Citrate <=> Isocitrate (R01324, EC 4.2.1.3). Catalysed by aconitate hydratase: acnA; aconitate hydratase 2 / 2-methylisocitrate dehydratase: XB05_04530.
3. Isocitrate => 2-Oxoglutarate. Isocitrate + NADP+ <=> Oxalosuccinate + NADPH + H+ (R01899, EC 1.1.1.42). Catalysed by isocitrate dehydrogenase: XB05_14165. Then: Oxalosuccinate <=> 2-Oxoglutarate + CO2 (R00268, EC 1.1.1.42). Catalysed by isocitrate dehydrogenase: XB05_14165. Alternatively: Isocitrate + NADP+ <=> 2-Oxoglutarate + CO2 + NADPH + H+ (R00267, EC 1.1.1.42). Catalysed by isocitrate dehydrogenase: XB05_14165. Alternatively: Isocitrate + NAD+ <=> 2-Oxoglutarate + CO2 + NADH + H+ (R00709, EC 1.1.1.41). Catalysed by isocitrate dehydrogenase (NAD+): XB05_22055.

Reaction sequence 11
1. Chorismate <=> Prephenate (R01715, EC 5.4.99.5). Catalysed by chorismate mutase: XB05_13045; chorismate mutase / prephenate dehydratase: XB05_03310.
2. Prephenate => Phenylpyruvate. Prephenate <=> Phenylpyruvate + H2O + CO2 (R01373, EC 4.2.1.51, 4.2.1.91). Catalysed by cyclohexadienyl dehydratase: XB05_20125; chorismate mutase / prephenate dehydratase: XB05_03310.
3. Phenylpyruvate => L-Phenylalanine. L-Phenylalanine + 2-Oxoglutarate <=> Phenylpyruvate + L-Glutamate (R00694, EC 2.6.1.57, 2.6.1.9). Catalysed by histidinol-phosphate aminotransferase: XB05_03195, XB05_04275, XB05_11745; aromatic-amino-acid transaminase: XB05_17200.

Reaction sequence 12
1. Chorismate => Prephenate. Reaction R01715 (XB05_13045, XB05_03310), as in step 1 of reaction sequence 11.
2. Prephenate => 3-(4-Hydroxyphenyl)pyruvate. Prephenate + NAD+ <=> 3-(4-Hydroxyphenyl)pyruvate + CO2 + NADH + H+ (R01728, EC 1.3.1.12). Catalysed by prephenate dehydrogenase: XB05_02725.
3. 3-(4-Hydroxyphenyl)pyruvate => L-Tyrosine. L-Tyrosine + 2-Oxoglutarate <=> 3-(4-Hydroxyphenyl)pyruvate + L-Glutamate (R00734, EC 2.6.1.57, 2.6.1.9). Catalysed by histidinol-phosphate aminotransferase: XB05_03195, XB05_04275, XB05_11745; aromatic-amino-acid transaminase: XB05_17200.

Reaction sequence 13
1. L-Glutamate => L-Glutamyl 5-phosphate. ATP + L-Glutamate <=> ADP + L-Glutamyl 5-phosphate (R00239, EC 2.7.2.11). Catalysed by glutamate 5-kinase: XB05_06790.
2. L-Glutamyl 5-phosphate => L-Glutamate 5-semialdehyde. L-Glutamate 5-semialdehyde + Orthophosphate + NADP+ <=> L-Glutamyl 5-phosphate + NADPH + H+ (R03313, EC 1.2.1.41). Catalysed by glutamate-5-semialdehyde dehydrogenase: XB05_06785.
3. L-Glutamate 5-semialdehyde => (S)-1-Pyrroline-5-carboxylate. L-Glutamate 5-semialdehyde <=> (S)-1-Pyrroline-5-carboxylate + H2O (R03314). Non-enzymatic.
4. (S)-1-Pyrroline-5-carboxylate => L-Proline. L-Proline + NADP+ <=> (S)-1-Pyrroline-5-carboxylate + NADPH + H+ (R01251, EC 1.5.1.2). Catalysed by pyrroline-5-carboxylate reductase: XB05_09370.

Reaction sequence 14
1. L-Serine + L-Homocysteine => L-Cystathionine. L-Serine + L-Homocysteine <=> L-Cystathionine + H2O (R01290, EC 4.2.1.22). Catalysed by cystathionine beta-synthase: XB05_12845.
2. L-Cystathionine => L-Cysteine. L-Cystathionine + H2O <=> L-Cysteine + Ammonia + 2-Oxobutanoate (R01001, EC 4.4.1.1). Catalysed by cystathionine gamma-lyase: XB05_12840.

Reaction sequence 15 (genes listed for only part of it)
1. L-Aspartate => 4-Phospho-L-aspartate. Reaction R00480 (XB05_04220, XB05_09300), as in step 1 of reaction sequence 2.
2. 4-Phospho-L-aspartate => L-Aspartate 4-semialdehyde. Reaction R02291 (XB05_08305), as in step 2 of reaction sequence 2.
3. L-Aspartate 4-semialdehyde => L-Homoserine. Reaction R01773 (XB05_09865, XB05_04220), as in step 3 of reaction sequence 8. Alternatively: Reaction R01775 (XB05_09865, XB05_04220), as in step 3 of reaction sequence 8.
4. L-Homoserine => O-Succinyl-L-homoserine. Succinyl-CoA + L-Homoserine <=> CoA + O-Succinyl-L-homoserine (R01777, EC 2.3.1.46). Catalysed by homoserine O-acetyltransferase/O-succinyltransferase: XB05_06735, XB05_09875.
5. O-Succinyl-L-homoserine => L-Cystathionine. O-Succinyl-L-homoserine + L-Cysteine <=> L-Cystathionine + Succinate (R03260, EC 2.5.1.48). Catalysed by cystathionine gamma-synthase: XB05_09870.
6. From the product of step 3: L-Homoserine => O-Phospho-L-homoserine. Reaction R01771 (XB05_04225), as in step 4 of reaction sequence 8.
7. O-Phospho-L-homoserine => L-Cystathionine. Reaction R13363. No gene is listed for this step.
8. L-Cystathionine => L-Homocysteine. Reaction R01286. No gene is listed for this step.
9. L-Homocysteine => L-Methionine. 5-Methyltetrahydrofolate + L-Homocysteine <=> Tetrahydrofolate + L-Methionine (R00946, EC 2.1.1.13). Catalysed by 5-methyltetrahydrofolate--homocysteine methyltransferase: XB05_02905, XB05_02910. Alternatively: 5-Methyltetrahydropteroyltri-L-glutamate + L-Homocysteine <=> Tetrahydropteroyltri-L-glutamate + L-Methionine (R04405, EC 2.1.1.14). Catalysed by 5-methyltetrahydropteroyltriglutamate--homocysteine methyltransferase: XB05_18215.

Reaction sequence 16 (genes listed for only part of it)
1. Pyruvate => (R)-2-Methylmalate. Reaction R07399. No gene is listed for this step.
2. (R)-2-Methylmalate => 2-Methylmaleate. (R)-2-Methylmalate <=> 2-Methylmaleate + H2O (R03896, EC 4.2.1.35). Catalysed by 3-isopropylmalate/(R)-2-methylmalate dehydratase large subunit: XB05_11935; 3-isopropylmalate/(R)-2-methylmalate dehydratase small subunit: XB05_11930.
3. 2-Methylmaleate => D-erythro-3-Methylmalate. 2-Methylmaleate + H2O <=> D-erythro-3-Methylmalate (R03898, EC 4.2.1.35). Catalysed by 3-isopropylmalate/(R)-2-methylmalate dehydratase large subunit: XB05_11935; 3-isopropylmalate/(R)-2-methylmalate dehydratase small subunit: XB05_11930.
4. D-erythro-3-Methylmalate => 2-Oxobutanoate. 2-Oxobutanoate + CO2 + NADH + H+ <=> D-erythro-3-Methylmalate + NAD+ (R00994, EC 1.1.1.85). Catalysed by 3-isopropylmalate dehydrogenase: XB05_11925.

Reaction sequence 17 (genes listed for only part of it)
1. 3-Phospho-D-glycerate <=> 3-Phosphonooxypyruvate. 3-Phospho-D-glycerate + NAD+ <=> 3-Phosphonooxypyruvate + NADH + H+ (R01513, EC 1.1.1.95). Catalysed by D-3-phosphoglycerate dehydrogenase / 2-oxoglutarate reductase: XB05_04350, XB05_16825.
2. 3-Phosphonooxypyruvate <=> O-Phospho-L-serine. O-Phospho-L-serine + 2-Oxoglutarate <=> 3-Phosphonooxypyruvate + L-Glutamate (R04173, EC 2.6.1.52). Catalysed by phosphoserine aminotransferase: XB05_03305.
3. O-Phospho-L-serine => L-Serine. Reaction R00582. No gene is listed for this step.

Further reactions
  L-Threonine => 2-Oxobutanoate. L-Threonine <=> 2-Oxobutanoate + Ammonia (R00996, EC 4.3.1.19). Catalysed by threonine dehydratase: XB05_11915, XB05_18525.
  L-Methionine => S-Adenosyl-L-methionine. Orthophosphate + Diphosphate + S-Adenosyl-L-methionine <=> ATP + L-Methionine + H2O (R00177, EC 2.5.1.6). Catalysed by S-adenosylmethionine synthetase: XB05_20990.
  N-Acetylornithine => L-Ornithine. N-Acetylornithine + H2O <=> Acetate + L-Ornithine (R00669, EC 3.5.1.16). Catalysed by acetylornithine deacetylase: XB05_06825.
  L-Arginine => L-Ornithine + Urea. L-Arginine + H2O <=> L-Ornithine + Urea (R00551, EC 3.5.3.1). Catalysed by arginase: XB05_14945.
  D-Fructose 6-phosphate <=> D-Fructose 1,6-bisphosphate. ATP + D-Fructose 6-phosphate <=> ADP + D-Fructose 1,6-bisphosphate (R00756, EC 2.7.1.11). Catalysed by ATP-dependent phosphofructokinase / diphosphate-dependent phosphofructokinase: XB05_11830.
  D-Fructose 1,6-bisphosphate <=> D-Glyceraldehyde 3-phosphate. D-Fructose 1,6-bisphosphate <=> Glycerone phosphate + D-Glyceraldehyde 3-phosphate (R01068, EC 4.1.2.13). Catalysed by fructose-bisphosphate aldolase, class I: XB05_11285.
  Prephenate => L-Arogenate. Oxaloacetate + L-Arogenate <=> L-Aspartate + Prephenate (R01731, EC 2.6.1.57). Catalysed by aromatic-amino-acid transaminase: XB05_17200.
  L-Arogenate => L-Phenylalanine. L-Arogenate <=> L-Phenylalanine + H2O + CO2 (R00691, EC 4.2.1.51, 4.2.1.91). Catalysed by cyclohexadienyl dehydratase: XB05_20125; chorismate mutase / prephenate dehydratase: XB05_03310.
  O-Acetyl-L-serine + Hydrogen sulfide => L-Cysteine. O-Acetyl-L-serine + Hydrogen sulfide <=> L-Cysteine + Acetate (R00897, EC 2.5.1.47). Catalysed by cysteine synthase: XB05_11270, XB05_12960.
  D-Ribose 5-phosphate => 5-Phospho-alpha-D-ribose 1-diphosphate. ATP + D-Ribose 5-phosphate <=> AMP + 5-Phospho-alpha-D-ribose 1-diphosphate (R01049, EC 2.7.6.1). Catalysed by ribose-phosphate pyrophosphokinase: XB05_21590.
  3-Methyl-2-oxobutanoic acid => alpha-Isopropylmalate. alpha-Isopropylmalate + CoA <=> Acetyl-CoA + 3-Methyl-2-oxobutanoic acid + H2O (R01213, EC 2.3.3.13). Catalysed by 2-isopropylmalate synthase: XB05_11920.
  alpha-Isopropylmalate => (2R,3S)-3-Isopropylmalate. (2R,3S)-3-Isopropylmalate <=> alpha-Isopropylmalate (R10170, EC 4.2.1.33). Catalysed by 3-isopropylmalate/(R)-2-methylmalate dehydratase large subunit: XB05_11935; 3-isopropylmalate/(R)-2-methylmalate dehydratase small subunit: XB05_11930.
  (2R,3S)-3-Isopropylmalate => 4-Methyl-2-oxopentanoate. (2R,3S)-3-Isopropylmalate + NAD+ <=> 4-Methyl-2-oxopentanoate + CO2 + NADH + H+ (R10052, EC 1.1.1.85). Catalysed by 3-isopropylmalate dehydrogenase: XB05_11925.
  L-Aspartate => L-Asparagine. ATP + L-Aspartate + L-Glutamine + H2O <=> AMP + Diphosphate + L-Asparagine + L-Glutamate (R00578, EC 6.3.5.4). Catalysed by asparagine synthase (glutamine-hydrolysing): asnB (XB05_02165), XB05_02380, XB05_20010.
  L-Glutamate => L-Glutamine. ATP + L-Glutamate + Ammonia <=> ADP + Orthophosphate + L-Glutamine (R00253, EC 6.3.1.2). Catalysed by glutamine synthetase: XB05_07280, XB05_07290, glnA (XB05_17700).
  L-Glutamine => L-Glutamate. 2 L-Glutamate + NADP+ <=> L-Glutamine + 2-Oxoglutarate + NADPH + H+ (R00114, EC 1.4.1.13). Catalysed by glutamate synthase (NADPH) large chain: gltB (XB05_16885); glutamate synthase (NADPH) small chain: XB05_16880.
  L-Threonine <=> Glycine. L-Threonine <=> Glycine + Acetaldehyde (R00751, EC 4.1.2.48). Catalysed by threonine aldolase: XB05_18880.
  Glycine <=> L-Serine. 5,10-Methylenetetrahydrofolate + Glycine + H2O <=> Tetrahydrofolate + L-Serine (R00945, EC 2.1.2.1). Catalysed by glycine hydroxymethyltransferase: glyA (XB05_05110), glyA (XB05_12385).
  L-Serine => Pyruvate. L-Serine <=> Pyruvate + Ammonia (R00220, EC 4.3.1.17, 4.3.1.19). Catalysed by L-serine dehydratase: XB05_09855; threonine dehydratase: XB05_11915, XB05_18525.
  2-Oxoglutarate <=> L-Glutamate. L-Alanine + 2-Oxoglutarate <=> Pyruvate + L-Glutamate (R00258, EC 2.6.1.2). Catalysed by alanine-synthesizing transaminase: XB05_12120.
  (S)-1-Pyrroline-5-carboxylate => L-Proline. L-Proline + NAD+ <=> (S)-1-Pyrroline-5-carboxylate + NADH + H+ (R01248, EC 1.5.1.2). Catalysed by pyrroline-5-carboxylate reductase: XB05_09370.
  O-Phospho-L-serine => L-Cysteine. O-Phospho-L-serine + Hydrogen sulfide <=> L-Cysteine + Orthophosphate (R07274, EC 2.5.1.47). Catalysed by cysteine synthase: XB05_11270, XB05_12960.
  L-Phenylalanine => L-Tyrosine. Tetrahydrobiopterin + L-Phenylalanine + Oxygen <=> Dihydrobiopterin + L-Tyrosine + H2O (R01795, EC 1.14.16.1). Catalysed by phenylalanine-4-hydroxylase: XB05_17555.
  L-Histidinol => L-Histidine. L-Histidinol + 2 NAD+ + H2O <=> L-Histidine + 2 NADH + 2 H+ (R01158, EC 1.1.1.23). Catalysed by histidinol dehydrogenase: hisD.
  L-Leucine <=> 4-Methyl-2-oxopentanoate. L-Leucine + 2-Oxoglutarate <=> 4-Methyl-2-oxopentanoate + L-Glutamate (R01090, EC 2.6.1.42). Catalysed by branched-chain amino acid aminotransferase: XB05_21485.

Name of this pathway: Biosynthesis of amino acids - Xanthomonas arboricola
KEGG pathway xar01230
Class: Pathway map

Modules complete in this genome
  Valine/isoleucine biosynthesis, pyruvate => valine / 2-oxobutanoate => isoleucine (M00019)
  Shikimate pathway, phosphoenolpyruvate + erythrose-4P => chorismate (M00022)
  Tryptophan biosynthesis, chorismate => tryptophan (M00023)
  Phenylalanine biosynthesis, chorismate => phenylpyruvate => phenylalanine (M00024)
  Tyrosine biosynthesis, chorismate => HPP => tyrosine (M00025)
  Histidine biosynthesis, PRPP => histidine (M00026)
  Ornithine biosynthesis, glutamate => ornithine (M00028)
  Cysteine biosynthesis, homocysteine + serine => cysteine (M00338)
  Citrate cycle, first carbon oxidation, oxaloacetate => 2-oxoglutarate (M00010)
  Glycolysis, core module involving three-carbon compounds (M00002)
  PRPP biosynthesis, ribose-5P => PRPP (M00005)
  Pentose phosphate pathway, non-oxidative phase, fructose-6P => ribose-5P (M00007)
  Proline biosynthesis, glutamate => proline (M00015)
  Lysine biosynthesis, succinyl-DAP pathway, aspartate => lysine (M00016)
  Threonine biosynthesis, aspartate => homoserine => threonine (M00018)
  Isoleucine biosynthesis, threonine => 2-oxobutanoate => isoleucine (M00570)
  Leucine biosynthesis, 2-oxoisovalerate => 2-oxoisocaproate (M00432)
  Arginine biosynthesis, glutamate => acetylcitrulline => arginine (M00845)
